PHAs Metabolism in an organism or community that the file does not name
Subsystem of SRR9275439.asm1 (Gibbons-Lab/2021_microbiome_course_data), a genome-scale metabolic model of an organism or community that the file does not name. It holds 95 reactions and 3 genes.
The model file names no subsystems; reactions are grouped by the subsystem or pathway that their identifiers have in BiGG, VMH, KEGG or MetaCyc, so a group may be only a fragment of its pathway.

- (R)-3-Hydroxyoctanoyl-[acyl-carrier protein] + Coenzyme A ⇌ Acyl carrier protein + (R)-Hydroxyoctanoyl-CoA in the cytosol. 3 Hydroxyacyl ACPCoA Transacylase, no gene assigned.
- (R)-Hydroxyoctanoyl-CoA ⇌ H2O + Trans-Oct-2-enoyl-CoA in the cytosol. 3 hydroxyacyl Coa dehydratase   3R  3 hydroxyoctanoyl CoA, encoded by k141_4_7.
- (R)-Hydroxyoctanoyl-CoA + H2O → 3 hydroxyoctanoic acid + Coenzyme A + H+ in the cytosol. R hydroxy acyl CoA thioesterase  C80, no gene assigned.
- 3 hydroxyoctanoic acid + ATP + Coenzyme A → (R)-Hydroxyoctanoyl-CoA + AMP + Diphosphate in the cytosol. R 3 Hydroxyacid Acyl CoA Synthetase  C80, encoded by k141_31_16.
- 3-Oxooctanoyl-CoA + H+ + Nicotinamide adenine dinucleotide phosphate - reduced ⇌ (R)-Hydroxyoctanoyl-CoA + Nicotinamide adenine dinucleotide phosphate in the cytosol. 3R  3 Hydroxyacyl CoANADP oxidoreductase (EC 1.1.1.36), encoded by k141_113_98.
- ATP + (R)-3-Hydroxybutanoate + Coenzyme A → (R)-3-Hydroxybutyryl-CoA + AMP + Diphosphate in the cytosol. R 3 Hydroxyacid Acyl CoA Synthetase  C40, encoded by k141_31_16.
- 3-Oxodecanoyl-CoA + H+ + Nicotinamide adenine dinucleotide phosphate - reduced ⇌ (R)-Hydroxydecanoyl-CoA + Nicotinamide adenine dinucleotide phosphate in the cytosol. 3R  3 Hydroxyacyl CoANADP oxidoreductase (EC 1.1.1.36), encoded by k141_113_98.
- (R)-Hydroxydecanoyl-CoA ⇌ Trans-Dec-2-enoyl-CoA + H2O in the cytosol. 3 hydroxyacyl Coa dehydratase   3R  3 hydroxydecanoyl CoA, encoded by k141_4_7.
- (R)-Hydroxydecanoyl-CoA + H2O → 3 hydroxydecanoic acid + Coenzyme A + H+ in the cytosol. R hydroxy acyl CoA thioesterase  C100, no gene assigned.
- 3 hydroxydecanoic acid + ATP + Coenzyme A → (R)-Hydroxydecanoyl-CoA + AMP + Diphosphate in the cytosol. R 3 Hydroxyacid Acyl CoA Synthetase  C100, encoded by k141_31_16.
- 3 oxo 4Z decenoyl CoA + H+ + Nicotinamide adenine dinucleotide phosphate - reduced ⇌ 3 Hydroxy 4Z decenoyl CoA + Nicotinamide adenine dinucleotide phosphate in the cytosol. 3R  3 Hydroxyacyl CoANADP oxidoreductase, encoded by k141_113_98.
- 3 Hydroxy 4Z decenoyl CoA ⇌ 2 trans 4 cis decadienoyl CoA + H2O in the cytosol. 3 hydroxyacyl Coa dehydratase   R  3 hydroxy  4Z  decenyl CoA, encoded by k141_4_7.
- 3 Hydroxy 4Z decenoyl CoA + H2O → 3 Hydroxy 4Z decenic acid + Coenzyme A + H+ in the cytosol. R hydroxy phenyl acyl CoA thioesterase  C101, no gene assigned.
- 3 Hydroxy 4Z decenic acid + ATP + Coenzyme A → 3 Hydroxy 4Z decenoyl CoA + AMP + Diphosphate in the cytosol. R 3 Hydroxyacid Acyl CoA Synthetase  C101, encoded by k141_31_16.
- 3-Oxododecanoyl-CoA + H+ + Nicotinamide adenine dinucleotide phosphate - reduced ⇌ (R)-3-Hydroxydodecanoyl-CoA + Nicotinamide adenine dinucleotide phosphate in the cytosol. R  Hydroxyacyl CoANADP oxidoreductase, encoded by k141_113_98.
- (R)-3-Hydroxydodecanoyl-CoA ⇌ Trans-Dodec-2-enoyl-CoA + H2O in the cytosol. 3 hydroxyacyl Coa dehydratase   3R  3 hydroxydodecanoyl CoA, encoded by k141_4_7.
- (R)-3-Hydroxydodecanoyl-CoA + H2O → 3 Hydroxydodecanoic acid + Coenzyme A + H+ in the cytosol. R hydroxy acyl CoA thioesterase  C120, no gene assigned.
- 3 Hydroxydodecanoic acid + ATP + Coenzyme A → (R)-3-Hydroxydodecanoyl-CoA + AMP + Diphosphate in the cytosol. R 3 Hydroxyacid Acyl CoA Synthetase  C120, encoded by k141_31_16.
- 3 oxo 5Z dodedecenyl CoA + H+ + Nicotinamide adenine dinucleotide phosphate - reduced ⇌ (R)-Hydroxydodecanoyl-5-en-CoA + Nicotinamide adenine dinucleotide phosphate in the cytosol. R  Hydroxyacyl CoANADP oxidoreductase, encoded by k141_113_98.
- (R)-Hydroxydodecanoyl-5-en-CoA ⇌ Trans cis dodedeca 2 5 dienoyl CoA + H2O in the cytosol. 3 hydroxyacyl Coa dehydratase   3R  3 hydroxy  5Z  dodedecenyl CoA, encoded by k141_4_7.
- (R)-Hydroxydodecanoyl-5-en-CoA + H2O → 3 Hydroxydodecanoic 5 en acid + Coenzyme A + H+ in the cytosol. R hydroxy acyl CoA thioesterase  C121, no gene assigned.
- 3 Hydroxydodecanoic 5 en acid + ATP + Coenzyme A → (R)-Hydroxydodecanoyl-5-en-CoA + AMP + Diphosphate in the cytosol. R 3 Hydroxyacid Acyl CoA Synthetase  C121, encoded by k141_31_16.
- 3 oxo 6Z dodedecenyl CoA + H+ + Nicotinamide adenine dinucleotide phosphate - reduced ⇌ 3 hydroxy 6Z dodedecenyl CoA + Nicotinamide adenine dinucleotide phosphate in the cytosol. R  Hydroxyacyl CoANADP oxidoreductase, encoded by k141_113_98.
- 3 hydroxy 6Z dodedecenyl CoA ⇌ Trans cis dodedec 2 6 dienoyl CoA + H2O in the cytosol. 3 hydroxyacyl Coa dehydratase   R  3 hydroxy  6Z  dodedecenyl CoA, encoded by k141_4_7.
- 3 hydroxy 6Z dodedecenyl CoA + H2O → 3 Hydroxydodecanoic 6 en acid + Coenzyme A + H+ in the cytosol. R hydroxy acyl CoA thioesterase  C121d6, no gene assigned.
- 3 Hydroxydodecanoic 6 en acid + ATP + Coenzyme A → 3 hydroxy 6Z dodedecenyl CoA + AMP + Diphosphate in the cytosol. R 3 Hydroxyacid Acyl CoA Synthetase  C121d6, encoded by k141_31_16.
- 3-Oxotetradecanoyl-CoA + H+ + Nicotinamide adenine dinucleotide phosphate - reduced ⇌ (R)-3-hydroxytetradecanoyl-coa + Nicotinamide adenine dinucleotide phosphate in the cytosol. 3R  3 Hydroxyacyl CoANADP oxidoreductase (EC 1.1.1.36), encoded by k141_113_98.
- (R)-3-hydroxytetradecanoyl-coa ⇌ H2O + Trans-Tetradec-2-enoyl-CoA in the cytosol. 3 hydroxyacyl Coa dehydratase   3R  3 hydroxytetradecanoyl CoA, encoded by k141_4_7.
- (R)-3-hydroxytetradecanoyl-coa + H2O → 3 Hydroxytetradecanoic acid + Coenzyme A + H+ in the cytosol. R hydroxy acyl CoA thioesterase  C140, no gene assigned.
- 3 Hydroxytetradecanoic acid + ATP + Coenzyme A → (R)-3-hydroxytetradecanoyl-coa + AMP + Diphosphate in the cytosol. R 3 Hydroxyacid Acyl CoA Synthetase  C140, encoded by k141_31_16.
- 3 oxo 5Z tetradecenyl CoA + H+ + Nicotinamide adenine dinucleotide phosphate - reduced ⇌ 3 hydroxy 5Z tetradecenyl CoA + Nicotinamide adenine dinucleotide phosphate in the cytosol. R  Hydroxyacyl CoANADP oxidoreductase, encoded by k141_113_98.
- 3 hydroxy 5Z tetradecenyl CoA ⇌ H2O + Trans cis tetradeca 2 5 dienoyl CoA in the cytosol. 3 hydroxyacyl Coa dehydratase   3R  3 hydroxy  5Z  tetradecenyl CoA, encoded by k141_4_7.
- 3 hydroxy 5Z tetradecenyl CoA + H2O → 3 hydroxy 5Z tetradecenic acid + Coenzyme A + H+ in the cytosol. R hydroxy acyl CoA thioesterase  C141, no gene assigned.
- 3 hydroxy 5Z tetradecenic acid + ATP + Coenzyme A → 3 hydroxy 5Z tetradecenyl CoA + AMP + Diphosphate in the cytosol. R 3 Hydroxyacid Acyl CoA Synthetase  C141, encoded by k141_31_16.
- 3 oxo 7Z tetradecenyl CoA + H+ + Nicotinamide adenine dinucleotide phosphate - reduced ⇌ (R)-3-hydroxy-cis-myristol-7-eoyl-CoA + Nicotinamide adenine dinucleotide phosphate in the cytosol. R  Hydroxyacyl CoANADP oxidoreductase, encoded by k141_113_98.
- (R)-3-hydroxy-cis-myristol-7-eoyl-CoA ⇌ H2O + Trans cis tetradeca 2 7 dienoyl CoA in the cytosol. 3 hydroxyacyl Coa dehydratase   3R  3 hydroxy  7Z  tetradecenyl CoA, encoded by k141_4_7.
- (R)-3-hydroxy-cis-myristol-7-eoyl-CoA + H2O → 3 hydroxy cis myristol 7 en + Coenzyme A + H+ in the cytosol. R hydroxy acyl CoA thioesterase  C141, no gene assigned.
- 3 hydroxy cis myristol 7 en + ATP + Coenzyme A → (R)-3-hydroxy-cis-myristol-7-eoyl-CoA + AMP + Diphosphate in the cytosol. R 3 Hydroxyacid Acyl CoA Synthetase  C141, encoded by k141_31_16.
- 3 oxo 5Z 8Z tetradec dienyl CoA + H+ + Nicotinamide adenine dinucleotide phosphate - reduced ⇌ 3 hydroxy 5Z 8Z tetradecedienyl CoA + Nicotinamide adenine dinucleotide phosphate in the cytosol. R  Hydroxyacyl CoANADP oxidoreductase, encoded by k141_113_98.
- 3 hydroxy 5Z 8Z tetradecedienyl CoA ⇌ H2O + Trans cis cis tetradec 2 5 8 trienoyl CoA in the cytosol. 3 hydroxyacyl Coa dehydratase   3R  3 hydroxy 5Z 8Z  tetradecedienyl CoA, encoded by k141_4_7.
- 3 hydroxy 5Z 8Z tetradecedienyl CoA + H2O → 3 hydroxy 5Z 8Z tetradecedienic acid + Coenzyme A + H+ in the cytosol. R hydroxy acyl CoA thioesterase  C142, no gene assigned.
- 3 hydroxy 5Z 8Z tetradecedienic acid + ATP + Coenzyme A → 3 hydroxy 5Z 8Z tetradecedienyl CoA + AMP + Diphosphate in the cytosol. R 3 Hydroxyacid Acyl CoA Synthetase  C142, encoded by k141_31_16.
- 3-Oxohexanoyl-CoA + H+ + Nicotinamide adenine dinucleotide phosphate - reduced ⇌ (R)-Hydroxyhexanoyl-CoA + Nicotinamide adenine dinucleotide phosphate in the cytosol. 3R  3 Hydroxyacyl CoANADP oxidoreductase (EC 1.1.1.36), encoded by k141_113_98.
- (R)-Hydroxyhexanoyl-CoA ⇌ H2O + Trans-Hex-2-enoyl-CoA in the cytosol. 3 hydroxyacyl Coa dehydratase   3R  3 hydroxyhexanoyl CoA, encoded by k141_4_7.
- (R)-Hydroxyhexanoyl-CoA + H2O → 3 hydroxyhexanoic acid + Coenzyme A + H+ in the cytosol. R hydroxy acyl CoA thioesterase  C60, no gene assigned.
- 3 hydroxyhexanoic acid + ATP + Coenzyme A → (R)-Hydroxyhexanoyl-CoA + AMP + Diphosphate in the cytosol. R 3 Hydroxyacid Acyl CoA Synthetase  C60, encoded by k141_31_16.
- 3 oxoheptanoyl CoA + H+ + Nicotinamide adenine dinucleotide phosphate - reduced ⇌ 3 Hydroxyheptanoyl CoA + Nicotinamide adenine dinucleotide phosphate in the cytosol. 3R  3 Hydroxyacyl CoANADP oxidoreductase, encoded by k141_113_98.
- 3 Hydroxyheptanoyl CoA ⇌ H2O + Hep 2 enoyl CoA in the cytosol. 3 hydroxyacyl Coa dehydratase   3R  3 hydroxyheptanoyl CoA, encoded by k141_4_7.
- 3 Hydroxyheptanoyl CoA + H2O → 3 hydroxyheptanoic acid + Coenzyme A + H+ in the cytosol. R hydroxy acyl CoA thioesterase  C70, no gene assigned.
- 3 hydroxyheptanoic acid + ATP + Coenzyme A → 3 Hydroxyheptanoyl CoA + AMP + Diphosphate in the cytosol. R 3 Hydroxyacid Acyl CoA Synthetase  C70, encoded by k141_31_16.
- 3 Oxononanoyl CoA + H+ + Nicotinamide adenine dinucleotide phosphate - reduced ⇌ 3 Hydroxynonanoyl CoA + Nicotinamide adenine dinucleotide phosphate in the cytosol. 3R  3 Hydroxyacyl CoANADP oxidoreductase, encoded by k141_113_98.
- 3 Hydroxynonanoyl CoA ⇌ H2O + Nona 2 enoyl CoA in the cytosol. 3 hydroxyacyl Coa dehydratase   3R  3 hydroxynonanoyl CoA, encoded by k141_4_7.
- 3 Hydroxynonanoyl CoA + H2O → 3 hydroxynonanoic acid + Coenzyme A + H+ in the cytosol. R hydroxy acyl CoA thioesterase  C90, no gene assigned.
- 3 hydroxynonanoic acid + ATP + Coenzyme A → 3 Hydroxynonanoyl CoA + AMP + Diphosphate in the cytosol. R 3 Hydroxyacid Acyl CoA Synthetase  C90, encoded by k141_31_16.
- 3 Oxophenyldecanoyl CoA + H+ + Nicotinamide adenine dinucleotide phosphate - reduced ⇌ 3 Hydroxyphenyldecanoyl CoA + Nicotinamide adenine dinucleotide phosphate in the cytosol. R  Hydroxyacyl CoANADP oxidoreductase, encoded by k141_113_98.
- 3 Hydroxyphenyldecanoyl CoA ⇌ H2O + Phenyl deca 2 enoyl CoA in the cytosol. 3 hydroxyacyl Coa dehydratase   3R  3 hydroxyphenyldecanoyl CoA, encoded by k141_4_7.
- 3 Hydroxyphenyldecanoyl CoA + H2O → 3 Hydroxy 10 phenyldecanoic acid + Coenzyme A + H+ in the cytosol. R hydroxy phenyl acyl CoA thioesterase  Phenyl C100, no gene assigned.
- 3 Hydroxy 10 phenyldecanoic acid + ATP + Coenzyme A → 3 Hydroxyphenyldecanoyl CoA + AMP + Diphosphate in the cytosol. R 3 Hydroxyacid Acyl CoA Synthetase  Phenyl C100, encoded by k141_31_16.
- 3 Oxophenylbutanoyl CoA + H+ + Nicotinamide adenine dinucleotide phosphate - reduced ⇌ 3 Hydroxyphenylbutanoyl CoA + Nicotinamide adenine dinucleotide phosphate in the cytosol. R  Hydroxyacyl CoANADP oxidoreductase, encoded by k141_113_98.
- 3 Hydroxyphenylbutanoyl CoA ⇌ H2O + 4 Phenyl but 2 enoyl CoA in the cytosol. 3 hydroxyacyl Coa dehydratase   3R  3 hydroxyphenylbutanoyl CoA, encoded by k141_4_7.
- 3 Hydroxyphenylbutanoyl CoA + H2O → 3 Hydroxyphenylbutanoic acid + Coenzyme A + H+ in the cytosol. R hydroxy phenyl acyl CoA thioesterase  Phenyl C40, no gene assigned.
- 3 Hydroxyphenylbutanoic acid + ATP + Coenzyme A → 3 Hydroxyphenylbutanoyl CoA + AMP + Diphosphate in the cytosol. R 3 Hydroxyacid Acyl CoA Synthetase  Phenyl C40, encoded by k141_31_16.
- 3 Oxophenylpentanoyl CoA + H+ + Nicotinamide adenine dinucleotide phosphate - reduced ⇌ 3 Hydroxyphenylpentanoyl CoA + Nicotinamide adenine dinucleotide phosphate in the cytosol. R  Hydroxyacyl CoANADP oxidoreductase, encoded by k141_113_98.
- 3 Hydroxyphenylpentanoyl CoA ⇌ H2O + Phenyl pent 2 enoyl CoA in the cytosol. 3 hydroxyacyl Coa dehydratase   3R  3 hydroxyphenylpentanoyl CoA, encoded by k141_4_7.
- 3 Hydroxyphenylpentanoyl CoA + H2O → 3 Hydroxy 5 phenylpentanoic acic + Coenzyme A + H+ in the cytosol. R hydroxy phenyl acyl CoA thioesterase  Phenyl C50, no gene assigned.
- 3 Hydroxy 5 phenylpentanoic acic + ATP + Coenzyme A → 3 Hydroxyphenylpentanoyl CoA + AMP + Diphosphate in the cytosol. R 3 Hydroxyacid Acyl CoA Synthetase  Phenyl C50, encoded by k141_31_16.
- 3 Oxophenylhexanoyl CoA + H+ + Nicotinamide adenine dinucleotide phosphate - reduced ⇌ 3 Hydroxyphenylhexanoyl CoA + Nicotinamide adenine dinucleotide phosphate in the cytosol. R  Hydroxyacyl CoANADP oxidoreductase, encoded by k141_113_98.
- 3 Hydroxyphenylhexanoyl CoA ⇌ H2O + Phenyl hexa 2 enoyl CoA in the cytosol. 3 hydroxyacyl Coa dehydratase   3R  3 hydroxyphenylhexanoyl CoA, encoded by k141_4_7.
- 3 Hydroxyphenylhexanoyl CoA + H2O → 3 Hydroxy 6 phenylhexanoic acid + Coenzyme A + H+ in the cytosol. R hydroxy phenyl acyl CoA thioesterase  Phenyl C60, no gene assigned.
- 3 Hydroxy 6 phenylhexanoic acid + ATP + Coenzyme A → 3 Hydroxyphenylhexanoyl CoA + AMP + Diphosphate in the cytosol. R 3 Hydroxyacid Acyl CoA Synthetase  Phenyl C60, encoded by k141_31_16.
- 3 Oxophenylheptanoyl CoA + H+ + Nicotinamide adenine dinucleotide phosphate - reduced ⇌ 3 Hydroxyphenylheptanoyl CoA + Nicotinamide adenine dinucleotide phosphate in the cytosol. R  Hydroxyacyl CoANADP oxidoreductase, encoded by k141_113_98.
- 3 Hydroxyphenylheptanoyl CoA ⇌ H2O + Phenyl hepta 2 enoyl CoA in the cytosol. 3 hydroxyacyl Coa dehydratase   3R  3 hydroxyphenylheptanoyl CoA, encoded by k141_4_7.
- 3 Hydroxyphenylheptanoyl CoA + H2O → 3 Hydroxy 7 phenylheptanoic acid + Coenzyme A + H+ in the cytosol. R hydroxy phenyl acyl CoA thioesterase  Phenyl C70, no gene assigned.
- 3 Hydroxy 7 phenylheptanoic acid + ATP + Coenzyme A → 3 Hydroxyphenylheptanoyl CoA + AMP + Diphosphate in the cytosol. R 3 Hydroxyacid Acyl CoA Synthetase  Phenyl C70, encoded by k141_31_16.
- 3 Oxophenyloctanoyl CoA + H+ + Nicotinamide adenine dinucleotide phosphate - reduced ⇌ 3 Hydroxyphenyloctanoyl CoA + Nicotinamide adenine dinucleotide phosphate in the cytosol. R  Hydroxyacyl CoANADP oxidoreductase, encoded by k141_113_98.
- 3 Hydroxyphenyloctanoyl CoA ⇌ H2O + Phenyl octa 2 enoyl CoA in the cytosol. 3 hydroxyacyl Coa dehydratase   3R  3 hydroxyphenyloctanoyl CoA, encoded by k141_4_7.
- 3 Hydroxyphenyloctanoyl CoA + H2O → 3 Hydroxy 8 phenyloctanoic acid + Coenzyme A + H+ in the cytosol. R hydroxy phenyl acyl CoA thioesterase  Phenyl C80, no gene assigned.
- 3 Hydroxy 8 phenyloctanoic acid + ATP + Coenzyme A → 3 Hydroxyphenyloctanoyl CoA + AMP + Diphosphate in the cytosol. R 3 Hydroxyacid Acyl CoA Synthetase  Phenyl C80, encoded by k141_31_16.
- 3 Oxophenylnonanoyl CoA + H+ + Nicotinamide adenine dinucleotide phosphate - reduced ⇌ 3 Hydroxyphenylnonanoyl CoA + Nicotinamide adenine dinucleotide phosphate in the cytosol. R  Hydroxyacyl CoANADP oxidoreductase, encoded by k141_113_98.
- 3 Hydroxyphenylnonanoyl CoA ⇌ H2O + Phenyl nona 2 enoyl CoA in the cytosol. 3 hydroxyacyl Coa dehydratase   3R  3 hydroxyphenylnonanoyl CoA, encoded by k141_4_7.
- 3 Hydroxyphenylnonanoyl CoA + H2O → 3 Hydroxy 9 phenylnonanoic acid + Coenzyme A + H+ in the cytosol. R hydroxy phenyl acyl CoA thioesterase  Phenyl C90, no gene assigned.
- 3 Hydroxy 9 phenylnonanoic acid + ATP + Coenzyme A → 3 Hydroxyphenylnonanoyl CoA + AMP + Diphosphate in the cytosol. R 3 Hydroxyacid Acyl CoA Synthetase  Phenyl C90, encoded by k141_31_16.
- 3 Oxo 6 acetylthiohexanoyl CoA + H+ + Nicotinamide adenine dinucleotide phosphate - reduced ⇌ 3 Hydroxy 6 acetylthiohexanoyl CoA + Nicotinamide adenine dinucleotide phosphate in the cytosol. R  Hydroxyacyl CoANADP oxidoreductase, encoded by k141_113_98.
- 3 Hydroxy 6 acetylthiohexanoyl CoA ⇌ 6 acetylthiohex 2 enoyl CoA + H2O in the cytosol. 3 hydroxyacyl Coa dehydratase   3R  3 hydroxy 6 acetylthiohexanoyl CoA, encoded by k141_4_7.
- 3 Hydroxy 6 acetylthiohexanoyl CoA + H2O → 3 Hydroxy 6acetylthiohexanoic acid + Coenzyme A + H+ in the cytosol. R hydroxy acetylthio acyl CoA thioesterase  Acetylthio C60, no gene assigned.
- 3 Hydroxy 6acetylthiohexanoic acid + ATP + Coenzyme A → 3 Hydroxy 6 acetylthiohexanoyl CoA + AMP + Diphosphate in the cytosol. R 3 Hydroxyacid Acyl CoA Synthetase  Acetylthio C60, encoded by k141_31_16.
- 3 Hydroxyhexadecanoic acid + ATP + Coenzyme A → 3 Hydroxyhexadecanoyl CoA + AMP + Diphosphate in the cytosol. R 3 Hydroxyacid Acyl CoA Synthetase  C160, encoded by k141_31_16.
- 3 Hydroxyhexadecanoyl CoA ⇌ H2O + Trans-Hexadec-2-enoyl-CoA in the cytosol. 3 hydroxyacyl Coa dehydratase   3R  3 hydroxyhexadecanoyl CoA, encoded by k141_4_7.
- 3 Hydroxyhexadecanoyl CoA + H2O → 3 Hydroxyhexadecanoic acid + Coenzyme A + H+ in the cytosol. R hydroxy acyl CoA thioesterase  C160, no gene assigned.
- 3 Hydroxypentanoic acid + ATP + Coenzyme A → 3 Hydroxpypentoyl CoA + AMP + Diphosphate in the cytosol. R 3 Hydroxyacid Acyl CoA Synthetase  C50, encoded by k141_31_16.
- 3 Hydroxpypentoyl CoA ⇌ H2O + Pent-2-enoyl-CoA in the cytosol. 3 hydroxyacyl Coa dehydratase   3R  3 hydroxypentanoyl CoA, encoded by k141_4_7.
- 3 Hydroxpypentoyl CoA + H2O → 3 Hydroxypentanoic acid + Coenzyme A + H+ in the cytosol. R hydroxy acyl CoA thioesterase  C50, no gene assigned.
- 3 Hydroxy 4 acetylthiobutanoic acid + ATP + Coenzyme A → 3 Hydroxy 4 acetylthiobutanyl CoA + AMP + Diphosphate in the cytosol. R 3 Hydroxyacid Acyl CoA Synthetase  Acetylthio C40, encoded by k141_31_16.
- 3 Hydroxy 4 acetylthiobutanyl CoA ⇌ 4 acetylthiobut 2 enoyl CoA + H2O in the cytosol. 3 hydroxyacyl Coa dehydratase   3R  3 hydroxy 4 acetylthiobutanoyl CoA, encoded by k141_4_7.
- 3 Hydroxy 4 acetylthiobutanyl CoA + H2O → 3 Hydroxy 4 acetylthiobutanoic acid + Coenzyme A + H+ in the cytosol. R hydroxy acetylthio acyl CoA thioesterase  Acetylthio C40, no gene assigned.

Genes: k141_31_16, k141_4_7, k141_113_98